bin9.mdl (vicru93/Community-scale-metabolic-modelling-in-AD): Pyruvate metabolism
Organism: an organism or community that the file does not name
5 reactions and 16 genes.
The model file names no subsystems; reactions are grouped by the subsystem or pathway that their identifiers have in BiGG, VMH, KEGG or MetaCyc, so a group may be only a fragment of its pathway.

1. oxaloacetate carboxy-lyase (pyruvate-forming) (rxn00162_c0), EC 4.1.1.112, 4.1.1.3, 1.1.1.38, 1.1.1.40
   Oxaloacetate + H+ -> CO2 + Pyruvate  (cytosol)
   Genes: bin9_IDBA_re-assembly_contigs.fa_assembly.RAST.CDS.253_mRNA and bin9_IDBA_re-assembly_contigs.fa_assembly.RAST.CDS.253

2. (R)-Lactate:NAD+ oxidoreductase (rxn00500_c0), EC 1.1.1.28
   NAD + D-Lactate <-> NADH + Pyruvate + H+  (cytosol)
   Genes: bin9_IDBA_re-assembly_contigs.fa_assembly.RAST.CDS.2345_mRNA and bin9_IDBA_re-assembly_contigs.fa_assembly.RAST.CDS.2345

3. ATP:pyruvate,phosphate phosphotransferase (rxn00151_c0), EC 2.7.9.1
   ATP + Phosphate + Pyruvate -> PPi + AMP + Phosphoenolpyruvate + 2 H+  (cytosol)
   Genes: bin9_IDBA_re-assembly_contigs.fa_assembly.RAST.CDS.1124 and bin9_IDBA_re-assembly_contigs.fa_assembly.RAST.CDS.1779 and bin9_IDBA_re-assembly_contigs.fa_assembly.RAST.CDS.1124_mRNA and bin9_IDBA_re-assembly_contigs.fa_assembly.RAST.CDS.1779_mRNA

4. Acetyl-CoA:formate C-acetyltransferase (rxn00157_c0), EC 2.3.1.54
   CoA + Pyruvate -> Acetyl-CoA + Formate  (cytosol)
   Genes: bin9_IDBA_re-assembly_contigs.fa_assembly.RAST.CDS.1266_mRNA and bin9_IDBA_re-assembly_contigs.fa_assembly.RAST.CDS.705 and bin9_IDBA_re-assembly_contigs.fa_assembly.RAST.CDS.526_mRNA and bin9_IDBA_re-assembly_contigs.fa_assembly.RAST.CDS.526 and bin9_IDBA_re-assembly_contigs.fa_assembly.RAST.CDS.705_mRNA and bin9_IDBA_re-assembly_contigs.fa_assembly.RAST.CDS.1266

5. (S)-Malate:NADP+ oxidoreductase(oxaloacetate-decarboxylating) (rxn00161_c0), EC 1.1.1.40
   NADP + L-Malate -> NADPH + CO2 + Pyruvate  (cytosol)
   Genes: bin9_IDBA_re-assembly_contigs.fa_assembly.RAST.CDS.1178_mRNA and bin9_IDBA_re-assembly_contigs.fa_assembly.RAST.CDS.1178

Genes: bin9_IDBA_re-assembly_contigs.fa_assembly.RAST.CDS.253_mRNA, bin9_IDBA_re-assembly_contigs.fa_assembly.RAST.CDS.253, bin9_IDBA_re-assembly_contigs.fa_assembly.RAST.CDS.2345_mRNA, bin9_IDBA_re-assembly_contigs.fa_assembly.RAST.CDS.2345, bin9_IDBA_re-assembly_contigs.fa_assembly.RAST.CDS.1124, bin9_IDBA_re-assembly_contigs.fa_assembly.RAST.CDS.1779, bin9_IDBA_re-assembly_contigs.fa_assembly.RAST.CDS.1124_mRNA, bin9_IDBA_re-assembly_contigs.fa_assembly.RAST.CDS.1779_mRNA, bin9_IDBA_re-assembly_contigs.fa_assembly.RAST.CDS.1178_mRNA, bin9_IDBA_re-assembly_contigs.fa_assembly.RAST.CDS.1178, bin9_IDBA_re-assembly_contigs.fa_assembly.RAST.CDS.1266_mRNA, bin9_IDBA_re-assembly_contigs.fa_assembly.RAST.CDS.705, bin9_IDBA_re-assembly_contigs.fa_assembly.RAST.CDS.526_mRNA, bin9_IDBA_re-assembly_contigs.fa_assembly.RAST.CDS.526, bin9_IDBA_re-assembly_contigs.fa_assembly.RAST.CDS.705_mRNA, bin9_IDBA_re-assembly_contigs.fa_assembly.RAST.CDS.1266